Amino acid metabolism: Valine, Leucine and Isoleucine biosynthesis in an organism or community that the file does not name
Subsystem of SRR9206505.asm1 (Gibbons-Lab/2021_microbiome_course_data), a genome-scale metabolic model of an organism or community that the file does not name. It holds 3 reactions and 3 genes.
The model file names no subsystems; reactions are grouped by the subsystem or pathway that their identifiers have in BiGG, VMH, KEGG or MetaCyc, so a group may be only a fragment of its pathway.

1. Acetolactate synthase (step 2) (ACLSb)
   2-(alpha-Hydroxyethyl)thiamine diphosphate + Pyruvate -> (S)-2-Acetolactate + Thiamine diphosphate  (cytosol)
   Genes: k141_16_143 or k141_21_32

2. Ketol-acid reductoisomerase (KARI_1)
   (S)-2-Aceto-2-hydroxybutanoate -> (R)-3-Hydroxy-3-methyl-2-oxopentanoate  (cytosol)
   Genes: k141_16_140

3. Ketol-acid reductoisomerase, (R)-2,3-Dihydroxy-3-methylpentanoate forming (KARI_23dhmp_1)
   (R)-3-Hydroxy-3-methyl-2-oxopentanoate + H+ + NADPH -> (R)-2,3-Dihydroxy-3-methylpentanoate + NADP+  (cytosol)
   Genes: k141_16_140

Genes: k141_16_143, k141_21_32, k141_16_140